One subsystem of AGORA 1.03 Alcaligenes faecalis subsp. faecalis NCIB 8687, a genome-scale metabolic model of Alcaligenes faecalis subsp. faecalis NCIB 8687: 167 reactions and 116 genes.

reaction | equation | compartment | EC | gene rule | PMID
Demand for ATP, Cytosolic | ATP + H2O -> ADP + H+ + phosphate | cytosol | - | - | -
DNA replication | -> DNA replication | cytosol | - | (g.24921.CDS.2724) and (g.24921.CDS.880) and (g.24921.CDS.473) and (g.24921.CDS.1229) and (g.24921.CDS.1405) and (g.24921.CDS.2547 or g.24921.CDS.525 or g.24921.CDS.3154) and (g.24921.CDS.1436) and (g.24921.CDS.826) and (g.24921.CDS.1995) and (g.24921.CDS.340) and (g.24921.CDS.1804) and (g.24921.CDS.2087) and (g.24921.CDS.651) and (g.24921.CDS.258) and (g.24921.CDS.840 or g.24921.CDS.3579) and (g.24921.CDS.998 or g.24921.CDS.844) and (g.24921.CDS.118) and (g.24921.CDS.1137) | -
Protein biosynthesis | -> Protein biosynthesis | cytosol | - | (g.24921.CDS.1950) and (g.24921.CDS.3055) and (g.24921.CDS.3294) and (g.24921.CDS.1292) and (g.24921.CDS.1979) and (g.24921.CDS.3136) and (g.24921.CDS.1595) and (g.24921.CDS.1432) and (g.24921.CDS.658) and (g.24921.CDS.2064) and (g.24921.CDS.176) and (g.24921.CDS.1954) and (g.24921.CDS.1167) and (g.24921.CDS.2947 or g.24921.CDS.2024) and (g.24921.CDS.321) and (g.24921.CDS.1680) and (g.24921.CDS.3298) and (g.24921.CDS.1261) and (g.24921.CDS.1861) and (g.24921.CDS.762) and (g.24921.CDS.135) and (g.24921.CDS.2127 or g.24921.CDS.1130 or g.24921.CDS.1251 or g.24921.CDS.725 or g.24921.CDS.2468) and (g.24921.CDS.2237) and (g.24921.CDS.626) and (g.24921.CDS.270) and (g.24921.CDS.3044) and (g.24921.CDS.3046 or g.24921.CDS.1905) and (g.24921.CDS.1275) and (g.24921.CDS.2563) and (g.24921.CDS.3464) and (g.24921.CDS.2007) and (g.24921.CDS.3559) and (g.24921.CDS.1008) and (g.24921.CDS.2721) and (g.24921.CDS.2754) and (g.24921.CDS.3444) and (g.24921.CDS.2907) and (g.24921.CDS.1057) and (g.24921.CDS.734) and (g.24921.CDS.454) and (g.24921.CDS.870) and (g.24921.CDS.2988) and (g.24921.CDS.96) and (g.24921.CDS.20) and (g.24921.CDS.408) and (g.24921.CDS.1448) and (g.24921.CDS.161) and (g.24921.CDS.1335) and (g.24921.CDS.692) and (g.24921.CDS.2775) and (g.24921.CDS.2993) and (g.24921.CDS.1305 or g.24921.CDS.3495 or g.24921.CDS.3396) and (g.24921.CDS.477) and (g.24921.CDS.3630) and (g.24921.CDS.2739) and (g.24921.CDS.970) and (g.24921.CDS.3385) and (g.24921.CDS.3346) and (g.24921.CDS.822) and (g.24921.CDS.280) and (g.24921.CDS.3290) and (g.24921.CDS.375) and (g.24921.CDS.2958) and (g.24921.CDS.1879) and (g.24921.CDS.2354 or g.24921.CDS.3578) and (g.24921.CDS.997) and (g.24921.CDS.3387) and (g.24921.CDS.2051) and (g.24921.CDS.2268) and (g.24921.CDS.2906) and (g.24921.CDS.1809) and (g.24921.CDS.2550) | -
RNA transcription | -> RNA transcription | cytosol | - | (g.24921.CDS.2196) and (g.24921.CDS.288) and (g.24921.CDS.1540) and (g.24921.CDS.1752) and (g.24921.CDS.1875) and (g.24921.CDS.439) and (g.24921.CDS.3256) and (g.24921.CDS.885) and (g.24921.CDS.2293 or g.24921.CDS.2828) and (g.24921.CDS.3296 or g.24921.CDS.318) and (g.24921.CDS.94) | -
Boundary reactions, cytosol, leaves the system: 4-Hydroxy-benzyl alcohol; 5-deoxyribose; 5-Methylthio-D-ribose; glycolaldehyde; 5-Deoxyadenosine; L-homocysteine.
Boundary reactions, cytosol, both ways: 4,5-dihydroxy-2,3-pentanedione; Produced biomass.
Boundary reactions, extracellular space, both ways: meso-2,6-Diaminoheptanedioate; 2-Hydroxyphenylacetate; L-dopa; 3-methyl-2-oxopentanoate; 4-Aminobenzoate; 5-hydroxy-L-tryptophan; L-cysteate(1-); L-kynurenine; acetate; acetoacetate; acetaldehyde; N-acetyl-D-glucosamine; Adenosylcobalamin; D-alanine; L-alanine; L-alanyl-L-aspartate; L-alanyl-L-glutamine; L-alanyl-L-glutamate; L-alanylglycine; L-alanyl-L-histidine; L-alanyl-L-leucine; L-alanyl-L-threonine; Arbutin; L-argininium(1+); L-asparagine; arsenite; arsenate; L-aspartate(1-); (R)-3-hydroxybutyrate; butyrate; butanesulfonate; calcium(2+); Cob(I)alamin; Cob(II)alamin; Cadmium; L-cysteinylglycine; Choline; Citrate; Chloride; carbon dioxide; Co2+; Cu2+; L-cysteine; 2,3-dihydroxicinnamic acid; 3-(2,3-Dihydroxyphenyl)propanoate; dopaminium(1+); ethanesulfonate; ethanol; Fe2+; Fe3+; Folate; Formate; D-Fructose; Fumarate; galactitol; D-Glucosamine; glycolaldehyde; D-glucose; L-glutamine; L-glutamate(1-); Glycine; Glycyl-L-asparagine; Glycyl-L-aspartate; glycine betaine; Glycerol; Glycerol 3-phosphate; Gly-Cys; Glycyl-L-glutamine; Glycyl-L-glutamate; Glycylleucine; Glycyl-L-methionine; Glycylphenylalanine; Glycylproline; Glycyl-L-tyrosine; Reduced glutathione; Guanine; proton; Water; Hydrogen sulfide; Hexadecanoate (n-C16:0); hexanesulfonate; Hg2+; L-histidine; histamium; Hypoxanthine; L-isoleucine; indole-3-acetate; Indole; Isethionic acid; potassium; (R)-lactate; (S)-lactate; L-leucine; L-lysinium(1+); (S)-malate(2-); Maltose; D-Mannose; D-Methionine; L-methionine; L-methionyl-L-alanine; L-methionine-R-sulfoxide; L-Methionine Sulfoxide; magnesium; Mn2+; D-Mannitol; 3-(n-Morpholino)Propanesulfonic Acid; Menaquinone 7; methanesulfonate; Nitrogen; Nitrous oxide; Sodium; Nicotinate; Ammonium; Nitrite; Nitrate; O2; octadecanoate (n-C18:0); Ornithine; phenylacetate; Lead; L-phenylalanine; Protoheme; keto-phenylpyruvate; hydrogenphosphate; propionate; L-proline; Putrescine; Pyridoxamine; Pyridoxal; Pyridoxine; Salicin; D-glucitol; D-serine; L-serine; sulfate; Spermidine; serotonin(1+); Succinate; Sucrose; sulfoacetate; Taurine; Thiamin; L-threonine; Trehalose; L-tryptophan; tryptaminium; thiosulfate(2-); tetradecanoate (n-C14:0); tyraminium; L-tyrosine.
Boundary reactions, extracellular space, both ways: uracil; Urea; L-valine; Xanthine; Zinc.

Genes: g.24921.CDS.2724, g.24921.CDS.880, g.24921.CDS.473, g.24921.CDS.1229, g.24921.CDS.1405, g.24921.CDS.2547, g.24921.CDS.525, g.24921.CDS.3154, g.24921.CDS.1436, g.24921.CDS.826, g.24921.CDS.1995, g.24921.CDS.340, g.24921.CDS.1804, g.24921.CDS.2087, g.24921.CDS.651, g.24921.CDS.258, g.24921.CDS.840, g.24921.CDS.3579, g.24921.CDS.998, g.24921.CDS.844, g.24921.CDS.118, g.24921.CDS.1137, g.24921.CDS.1950, g.24921.CDS.3055, g.24921.CDS.3294, g.24921.CDS.1292, g.24921.CDS.1979, g.24921.CDS.3136, g.24921.CDS.1595, g.24921.CDS.1432, g.24921.CDS.658, g.24921.CDS.2064, g.24921.CDS.176, g.24921.CDS.1954, g.24921.CDS.1167, g.24921.CDS.2947, g.24921.CDS.2024, g.24921.CDS.321, g.24921.CDS.1680, g.24921.CDS.3298, g.24921.CDS.1261, g.24921.CDS.1861, g.24921.CDS.762, g.24921.CDS.135, g.24921.CDS.2127, g.24921.CDS.1130, g.24921.CDS.1251, g.24921.CDS.725, g.24921.CDS.2468, g.24921.CDS.2237, g.24921.CDS.626, g.24921.CDS.270, g.24921.CDS.3044, g.24921.CDS.3046, g.24921.CDS.1905, g.24921.CDS.1275, g.24921.CDS.2563, g.24921.CDS.3464, g.24921.CDS.2007, g.24921.CDS.3559, g.24921.CDS.1008, g.24921.CDS.2721, g.24921.CDS.2754, g.24921.CDS.3444, g.24921.CDS.2907, g.24921.CDS.1057, g.24921.CDS.734, g.24921.CDS.454, g.24921.CDS.870, g.24921.CDS.2988, g.24921.CDS.96, g.24921.CDS.20, g.24921.CDS.408, g.24921.CDS.1448, g.24921.CDS.161, g.24921.CDS.1335, g.24921.CDS.692, g.24921.CDS.2775, g.24921.CDS.2993, g.24921.CDS.1305, g.24921.CDS.3495, g.24921.CDS.3396, g.24921.CDS.477, g.24921.CDS.3630, g.24921.CDS.2739, g.24921.CDS.970, g.24921.CDS.3385, g.24921.CDS.3346, g.24921.CDS.822, g.24921.CDS.280, g.24921.CDS.3290, g.24921.CDS.375, g.24921.CDS.2958, g.24921.CDS.1879, g.24921.CDS.2354, g.24921.CDS.3578, g.24921.CDS.997, g.24921.CDS.3387, g.24921.CDS.2051, g.24921.CDS.2268, g.24921.CDS.2906, g.24921.CDS.1809, g.24921.CDS.2550, g.24921.CDS.2196, g.24921.CDS.288, g.24921.CDS.1540, g.24921.CDS.1752, g.24921.CDS.1875, g.24921.CDS.439, g.24921.CDS.3256, g.24921.CDS.885, g.24921.CDS.2293, g.24921.CDS.2828, g.24921.CDS.3296, g.24921.CDS.318, g.24921.CDS.94

Subsystem: Exchange/demand reaction